Geraniol degradation in Campylobacter jejuni subsp jejuni 110 21
Subsystem of AGORA2 Campylobacter jejuni subsp jejuni 110 21, a genome-scale metabolic model of Campylobacter jejuni subsp jejuni 110 21, version 2.01. It holds 3 reactions and 4 genes.

- ATP + cis-Geranyl-CoA + Bicarbonate ⇌ ADP + H+ + Isohexenyl-glutaconyl-CoA + phosphate in the cytosol. geranoyl-CoA:carbon-dioxide ligase (ADP-forming), encoded by CJE3_RS04640.
- H2O + NAD+ + trans-Citral ⇌ Geranic acid + 2 H+ + NADH in the cytosol. geranial:NAD+ oxidoreductase, encoded by WP_002852931.1 or CJE3_RS08260.
- 3-Hydroxy-5-methylhex-4-enoyl-CoA + NAD+ ⇌ 5-Methyl-3-oxo-4-hexenoyl-CoA + H+ + NADH in the cytosol. 3-hydroxy-5-methylhex-4-enoyl-CoA:NAD+ oxidoreductase, encoded by WP_002858316.1.